One subsystem of Path2Models BMID000000141509, a genome-scale metabolic model of Clostridium thermocellum (strain ATCC 27405 / DSM 1237): 2 reactions and 3 genes.
The model assigns no subsystems; reactions are grouped by the KEGG pathway of their KEGG reaction, so a group may be only a fragment of its pathway. Arrows are two-way because the pipeline did not curate directions.

1. D-glyceraldehyde-3-phosphate aldose-ketose-isomerase, EC 5.3.1.1
   glycerone phosphate ⇌ D-glyceraldehyde 3-phosphate  (intracellular)
   Genes: tpiA or MetaCyc_GIW8_141_MONOMER

2. 1-Phosphatidyl-D-myo-inositol inositolphosphohydrolase, EC 3.1.4.3, 4.6.1.13
   H2O + a 1-phosphatidyl-1D-myo-inositol ⇌ 1,2-diacyl-sn-glycerol + 1D-myo-inositol 1-phosphate(2-)  (intracellular)
   Genes: CTHE_RS16680

Subsystem: Inositol phosphate metabolism